# Metabolic pathways - Schistosoma mansoni (part 4 of 6)
KEGG pathway smm01100
Organism: Schistosoma mansoni (Eukaryotes > Animals > other Protostomes > Flatworms)
The steps and any description are KEGG's general ones. This genome's genes are matched to them by orthology.

Further reactions:
- Retinol <=> Retinal. Retinol + NAD+ <=> Retinal + NADH + H+ (R02124, EC 1.1.1.1, 1.1.1.105). Catalysed by S-(hydroxymethyl)glutathione dehydrogenase / alcohol dehydrogenase: Smp_044440; all-trans-retinol dehydrogenase (NAD+): Smp_000190.
- Links Retinol and Retinyl ester. Acyl-CoA + Retinol <=> CoA + Retinyl ester (R02366, EC 2.3.1.76). Catalysed by diacylglycerol O-acyltransferase 1: Smp_127280.
- 11-cis-Retinol <=> 11-cis-Retinyl palmitate. Palmitoyl-CoA + 11-cis-Retinol <=> CoA + 11-cis-Retinyl palmitate (R08381, EC 2.3.1.76). Catalysed by diacylglycerol O-acyltransferase 1: Smp_127280.
- Retinol <=> Retinal. Retinol + NADP+ <=> Retinal + NADPH + H+ (R08379, EC 1.1.1.300). Catalysed by retinol dehydrogenase 12: Smp_032370, Smp_076580, Smp_078600, Smp_120070, Smp_139680, Smp_139700, Smp_179850, Smp_203950.
- CoA <=> Acyl-carrier protein. CoA + Apo-[acyl-carrier protein] <=> Adenosine 3',5'-bisphosphate + Acyl-carrier protein (R01625, EC 2.7.8.-). Catalysed by 4'-phosphopantetheinyl transferase: Smp_063390.
- Malonyl-CoA <=> Very-long-chain 3-oxoacyl-CoA. Very-long-chain acyl-CoA + Malonyl-CoA <=> Very-long-chain 3-oxoacyl-CoA + CO2 + CoA (R10825, EC 2.3.1.199). Catalysed by elongation of very long chain fatty acids protein 4: Smp_051810; elongation of very long chain fatty acids protein 7: Smp_010770.1, Smp_130370.
- Carnosine <=> beta-Alanyl-N(pi)-methyl-L-histidine. S-Adenosyl-L-methionine + Carnosine <=> S-Adenosyl-L-homocysteine + beta-Alanyl-N(pi)-methyl-L-histidine (R02144, EC 2.1.1.22). Catalysed by carnosine N-methyltransferase: Smp_160530.
- L-Glutamate <=> L-Glutamine. L-Glutamine + H2O <=> L-Glutamate + Ammonia (R00256, EC 3.5.1.2, 6.3.5.5). Catalysed by glutaminase: Smp_147040; carbamoyl-phosphate synthase / aspartate carbamoyltransferase / dihydroorotase: Smp_186670.
- 2-Oxoglutaramate <=> 2-Oxoglutarate. 2-Oxoglutaramate + H2O <=> 2-Oxoglutarate + Ammonia (R00269, EC 3.5.1.3). Catalysed by omega-amidase: Smp_056890.1.
- L-Glutamate <=> (S)-1-Pyrroline-5-carboxylate. (S)-1-Pyrroline-5-carboxylate + NAD+ + 2 H2O <=> L-Glutamate + NADH + H+ (R00707, EC 1.2.1.88). Catalysed by 1-pyrroline-5-carboxylate dehydrogenase: Smp_065060.
- 2-Oxoglutarate <=> L-Glutamate. L-Glutamate + NAD+ + H2O <=> 2-Oxoglutarate + Ammonia + NADH + H+ (R00243, EC 1.4.1.3). Catalysed by glutamate dehydrogenase (NAD(P)+): Smp_093820.
- (4R)-4-Hydroxy-2-oxoglutarate <=> L-erythro-4-Hydroxyglutamate. L-erythro-4-Hydroxyglutamate + 2-Oxoglutarate <=> (4R)-4-Hydroxy-2-oxoglutarate + L-Glutamate (R05052, EC 2.6.1.1). Catalysed by aspartate aminotransferase, cytoplasmic: Smp_049150; aspartate aminotransferase, mitochondrial: Smp_064380.
- L-erythro-4-Hydroxyglutamate <=> L-1-Pyrroline-3-hydroxy-5-carboxylate. L-1-Pyrroline-3-hydroxy-5-carboxylate + NAD+ + 2 H2O <=> L-erythro-4-Hydroxyglutamate + NADH + H+ (R04444, EC 1.2.1.88). Catalysed by 1-pyrroline-5-carboxylate dehydrogenase: Smp_065060.
- L-erythro-4-Hydroxyglutamate <=> L-1-Pyrroline-3-hydroxy-5-carboxylate. L-1-Pyrroline-3-hydroxy-5-carboxylate + NADP+ + 2 H2O <=> L-erythro-4-Hydroxyglutamate + NADPH + H+ (R04445, EC 1.2.1.88). Catalysed by 1-pyrroline-5-carboxylate dehydrogenase: Smp_065060.
- L-erythro-4-Hydroxyglutamate <=> L-4-Hydroxyglutamate semialdehyde. L-erythro-4-Hydroxyglutamate + NADH + H+ <=> L-4-Hydroxyglutamate semialdehyde + NAD+ + H2O (R05051, EC 1.2.1.88). Catalysed by 1-pyrroline-5-carboxylate dehydrogenase: Smp_065060.
- Pyridoxine <=> Pyridoxine phosphate. ATP + Pyridoxine <=> ADP + Pyridoxine phosphate (R01909, EC 2.7.1.35). Catalysed by pyridoxine kinase: Smp_164250.1.
- D-Aspartate <=> Oxaloacetate. D-Aspartate + H2O + Oxygen <=> Oxaloacetate + Ammonia + Hydrogen peroxide (R00359, EC 1.4.3.1). Catalysed by D-aspartate oxidase: Smp_170430.
- Acetate <=> Acetyl adenylate. ATP + Acetate <=> Diphosphate + Acetyl adenylate (R00316, EC 6.2.1.1). Catalysed by acetyl-CoA synthetase: Smp_168520.
- Acetyl adenylate <=> Acetyl-CoA. Acetyl adenylate + CoA <=> AMP + Acetyl-CoA (R00236, EC 6.2.1.1). Catalysed by acetyl-CoA synthetase: Smp_168520.
- Acetaldehyde <=> Acetate. Acetaldehyde + NAD+ + H2O <=> Acetate + NADH + H+ (R00710, EC 1.2.1.3). Catalysed by aldehyde dehydrogenase (NAD+): Smp_022960, Smp_050390, Smp_172730; aldehyde dehydrogenase family 9 member A1: Smp_210440.
- Pyruvate <=> Acetyl-CoA. Pyruvate + CoA + NAD+ <=> Acetyl-CoA + CO2 + NADH + H+ (R00209, EC 1.2.1.104). Catalysed by pyruvate dehydrogenase E1 component subunit alpha: Smp_079920; pyruvate dehydrogenase E1 component subunit beta: Smp_002510; dihydrolipoyl dehydrogenase: Smp_046740; pyruvate dehydrogenase E2 component (dihydrolipoyllysine-residue acetyltransferase): Smp_212190.
- Pyruvate <=> (S)-Lactate. (S)-Lactate + NAD+ <=> Pyruvate + NADH + H+ (R00703, EC 1.1.1.27). Catalysed by L-lactate dehydrogenase: Smp_033040, Smp_038950, Smp_038960.
- Pyruvate <=> L-Cysteine. L-Cysteine + H2O <=> Hydrogen sulfide + Pyruvate + Ammonia (R00782, EC 4.4.1.1, 4.4.1.13). Catalysed by kynurenine---oxoglutarate transaminase / cysteine-S-conjugate beta-lyase / glutamine---phenylpyruvate transaminase: Smp_123750; cystathionine gamma-lyase: Smp_083650.
- L-Cystine <=> Thiocysteine. L-Cystine + H2O <=> Pyruvate + Ammonia + Thiocysteine (R02408, EC 4.4.1.1, 4.4.1.13). Catalysed by kynurenine---oxoglutarate transaminase / cysteine-S-conjugate beta-lyase / glutamine---phenylpyruvate transaminase: Smp_123750; cystathionine gamma-lyase: Smp_083650.
- L-Cysteate <=> 3-Sulfopyruvate. L-Cysteate + 2-Oxoglutarate <=> 3-Sulfopyruvate + L-Glutamate (R02433, EC 2.6.1.1). Catalysed by aspartate aminotransferase, cytoplasmic: Smp_049150; aspartate aminotransferase, mitochondrial: Smp_064380.
- 3-Sulfinylpyruvate <=> 3-Sulfino-L-alanine. 3-Sulfino-L-alanine + 2-Oxoglutarate <=> 3-Sulfinylpyruvate + L-Glutamate (R02619, EC 2.6.1.1). Catalysed by aspartate aminotransferase, cytoplasmic: Smp_049150; aspartate aminotransferase, mitochondrial: Smp_064380.
- 3-Sulfino-L-alanine <=> L-Cysteine. L-Cysteine + Oxygen <=> 3-Sulfino-L-alanine (R00893, EC 1.13.11.20). Catalysed by cysteine dioxygenase: Smp_165750.
- L-Cysteine + [Enzyme]-cysteine <=> [Enzyme]-S-sulfanylcysteine. [Enzyme]-cysteine + L-Cysteine <=> [Enzyme]-S-sulfanylcysteine + L-Alanine (R07460, EC 2.8.1.7). Catalysed by cysteine desulfurase: Smp_075470.
- Mercaptopyruvate <=> L-Cysteine. L-Cysteine + 2-Oxoglutarate <=> Mercaptopyruvate + Glutamate (R00896, EC 2.6.1.1). Catalysed by aspartate aminotransferase, cytoplasmic: Smp_049150; aspartate aminotransferase, mitochondrial: Smp_064380.
- Phosphoenolpyruvate <=> Pyruvate. Nucleoside triphosphate + Pyruvate <=> NDP + Phosphoenolpyruvate (R02320, EC 2.7.1.40). Catalysed by pyruvate kinase: Smp_065610.1, Smp_156360.
- 2-Oxoglutarate <=> Succinyl-CoA. 2-Oxoglutarate + CoA + NAD+ <=> Succinyl-CoA + CO2 + NADH + H+ (R08549, EC 1.2.1.105). Catalysed by 2-oxoglutarate dehydrogenase E1 component: Smp_044970; dihydrolipoyl dehydrogenase: Smp_046740; 2-oxoglutarate dehydrogenase E2 component (dihydrolipoamide succinyltransferase): Smp_104330.
- D-Glutamate <=> D-Glutamine. D-Glutamine + H2O <=> D-Glutamate + Ammonia (R01579, EC 3.5.1.2). Catalysed by glutaminase: Smp_147040.
- (S)-Methylmalonate semialdehyde <=> Methylmalonate. (S)-Methylmalonate semialdehyde + NAD+ + H2O <=> Methylmalonate + NADH + H+ (R03869, EC 1.2.1.3). Catalysed by aldehyde dehydrogenase (NAD+): Smp_022960, Smp_050390, Smp_172730; aldehyde dehydrogenase family 9 member A1: Smp_210440.
- (9Z,12Z,15Z)-Octadecatrienoic acid <=> Phosphatidylcholine. Phosphatidylcholine + H2O <=> 1-Acyl-sn-glycero-3-phosphocholine + (9Z,12Z,15Z)-Octadecatrienoic acid (R07859, EC 3.1.1.4). Catalysed by calcium-independent phospholipase A2: Smp_133290.
- Phosphatidylcholine <=> Phosphatidate. Phosphatidylcholine + H2O <=> Phosphatidate + Choline (R01310, EC 3.1.4.4). Catalysed by phospholipase D1/2: Smp_151420; phospholipase D3/4: Smp_160830.
- Phosphatidylcholine <=> Phosphatidylserine. Phosphatidylcholine + L-Serine <=> Phosphatidylserine + Choline (R07377). Catalysed by phosphatidylserine synthase 1: Smp_127890.
- 3-Fumarylpyruvate <=> Fumarate + Pyruvate. 3-Fumarylpyruvate + H2O <=> Fumarate + Pyruvate (R01085, EC 3.7.1.5). Catalysed by acylpyruvate hydrolase: Smp_175750.
- L-Phenylalanine <=> Phenethylamine. L-Phenylalanine <=> Phenethylamine + CO2 (R00699, EC 4.1.1.28). Catalysed by aromatic-L-amino-acid/L-tryptophan decarboxylase: Smp_130860, Smp_171580.
- L-Tyrosine + 3,4-Dihydroxy-L-phenylalanine <=> Dopaquinone. 3,4-Dihydroxy-L-phenylalanine + L-Tyrosine + Oxygen <=> Dopaquinone + 3,4-Dihydroxy-L-phenylalanine + H2O (R02078, EC 1.14.18.1). Catalysed by tyrosinase: Smp_013540, Smp_050270.
- Mandelonitrile <=> Prunasin. Prunasin + H2O <=> Mandelonitrile + D-Glucose (R02558, EC 3.2.1.21). Catalysed by beta-glucosidase: Smp_043390.
- Prunasin <=> Amygdalin. Prunasin + D-Glucose <=> Amygdalin + H2O (R02985, EC 3.2.1.21). Catalysed by beta-glucosidase: Smp_043390.
- Quercetin <=> Isoquercitrin. Isoquercitrin + H2O <=> Quercetin + beta-D-Glucose (R13065, EC 3.2.1.21). Catalysed by beta-glucosidase: Smp_043390.
- 2,3-Bisphospho-D-glycerate <=> 2-Phospho-D-glycerate. 2,3-Bisphospho-D-glycerate + H2O <=> 2-Phospho-D-glycerate + Orthophosphate (R09532, EC 3.1.3.80). Catalysed by multiple inositol-polyphosphate phosphatase / 2,3-bisphosphoglycerate 3-phosphatase: Smp_179560.
- GMP <=> GDP. GDP + H2O <=> GMP + Orthophosphate (R00328, EC 3.6.1.5, 3.6.1.6). Catalysed by apyrase: Smp_042020.1; ectonucleoside triphosphate diphosphohydrolase 5/6: Smp_081450; ectonucleoside triphosphate diphosphohydrolase 4: Smp_166520.
- GDP <=> GTP. GTP + H2O <=> GDP + Orthophosphate (R00335, EC 3.6.1.5). Catalysed by apyrase: Smp_042020.1.
- Guanosine 3'-diphosphate 5'-triphosphate <=> Guanosine 3',5'-bis(diphosphate). Guanosine 3'-diphosphate 5'-triphosphate + H2O <=> Guanosine 3',5'-bis(diphosphate) + Orthophosphate (R03409, EC 3.6.1.11). Catalysed by exopolyphosphatase: Smp_173050.1.
- GDP <=> GTP. GTP + Pyruvate <=> GDP + Phosphoenolpyruvate (R00430, EC 2.7.1.40). Catalysed by pyruvate kinase: Smp_065610.1, Smp_156360.
- GTP <=> 3',5'-Cyclic GMP. GTP <=> 3',5'-Cyclic GMP + Diphosphate (R00434, EC 4.6.1.1, 4.6.1.2). Catalysed by adenylate cyclase: Smp_112590, Smp_113460, Smp_186540; guanylate cyclase, other: Smp_097470, Smp_149980, Smp_211310; adenylate cyclase 9: Smp_102340.1; guanylate cyclase 2F: Smp_125450; atrial natriuretic peptide receptor 1: Smp_142620.
- 3',5'-Cyclic GMP <=> GMP. 3',5'-Cyclic GMP + H2O <=> GMP (R01234, EC 3.1.4.17, 3.1.4.35). Catalysed by dual 3',5'-cyclic-AMP and -GMP phosphodiesterase 11: Smp_179590; calcium/calmodulin-dependent 3',5'-cyclic nucleotide phosphodiesterase: Smp_134500; retinal rod rhodopsin-sensitive cGMP 3',5'-cyclic phosphodiesterase subunit delta: Smp_151190; high affinity cGMP-specific 3',5'-cyclic phosphodiesterase 9: Smp_124250, Smp_146120, Smp_163100, Smp_197150; cGMP-dependent 3',5'-cyclic phosphodiesterase: Smp_135500.
- Guanine <=> GMP. GMP + Diphosphate <=> Guanine + 5-Phospho-alpha-D-ribose 1-diphosphate (R01229, EC 2.4.2.8). Catalysed by hypoxanthine phosphoribosyltransferase: Smp_049850.1, Smp_103560, Smp_148820, Smp_168500.
- Xanthine <=> Xanthosine 5'-phosphate. Xanthosine 5'-phosphate + Diphosphate <=> Xanthine + 5-Phospho-alpha-D-ribose 1-diphosphate (R02142, EC 2.4.2.8). Catalysed by hypoxanthine phosphoribosyltransferase: Smp_049850.1, Smp_103560, Smp_148820, Smp_168500.
- Xanthosine 5'-phosphate <=> Xanthosine. Xanthosine 5'-phosphate + H2O <=> Xanthosine + Orthophosphate (R02719, EC 3.1.3.5). Catalysed by 5'-nucleotidase: Smp_060620, Smp_147840, Smp_194100.
- Xanthosine <=> Xanthine. Xanthosine + Orthophosphate <=> Xanthine + alpha-D-Ribose 1-phosphate (R02297, EC 2.4.2.1). Catalysed by purine-nucleoside phosphorylase: Smp_090520, Smp_179110.
- dGTP <=> dGMP. dGTP + H2O <=> dGMP + Diphosphate (R01855, EC 3.6.1.-). Catalysed by XTP/dITP diphosphohydrolase: Smp_063120.1.
- Deoxyguanosine <=> dGMP. dGMP + H2O <=> Deoxyguanosine + Orthophosphate (R01968, EC 3.1.3.5). Catalysed by 5'-nucleotidase: Smp_060620, Smp_147840, Smp_194100.
- Deoxyguanosine <=> Guanine. Deoxyguanosine + Orthophosphate <=> Guanine + 2-Deoxy-D-ribose 1-phosphate (R01969, EC 2.4.2.1). Catalysed by purine-nucleoside phosphorylase: Smp_090520, Smp_179110.
- Dihydrofolate <=> Folate. Dihydrofolate + NAD+ <=> Folate + NADH + H+ (R02235, EC 1.5.1.3). Catalysed by dihydrofolate reductase: Smp_175230.
- Folate <=> Tetrahydrofolate. Tetrahydrofolate + 2 NAD+ <=> Folate + 2 NADH + 2 H+ (R00937, EC 1.5.1.3). Catalysed by dihydrofolate reductase: Smp_175230.
- Folinic acid <=> 5,10-Methenyltetrahydrofolate. ATP + Folinic acid + H+ <=> ADP + Orthophosphate + 5,10-Methenyltetrahydrofolate (R02301, EC 6.3.3.2). Catalysed by 5-formyltetrahydrofolate cyclo-ligase: Smp_087230.
- Tetrahydrofolate <=> 10-Formyltetrahydrofolate. L-Methionyl-tRNA + 10-Formyltetrahydrofolate <=> Tetrahydrofolate + N-Formylmethionyl-tRNA (R03940, EC 2.1.2.9). Catalysed by methionyl-tRNA formyltransferase: Smp_167310.
- Folate <=> Tetrahydrofolate. Tetrahydrofolate + 2 NADP+ <=> Folate + 2 NADPH + 2 H+ (R00940, EC 1.5.1.3). Catalysed by dihydrofolate reductase: Smp_175230.
- Dihydrofolate <=> Folate. Dihydrofolate + NADP+ <=> Folate + NADPH + H+ (R02236, EC 1.5.1.3). Catalysed by dihydrofolate reductase: Smp_175230.
- ADP <=> AMP. ADP + H2O <=> AMP + Orthophosphate (R00122, EC 3.6.1.5). Catalysed by apyrase: Smp_042020.1.
- AMP <=> Adenosine. ATP + Adenosine <=> ADP + AMP (R00185, EC 2.7.1.20). Catalysed by adenosine kinase: Smp_008360, Smp_008400.
- Adenosine <=> Adenine. Adenosine + Orthophosphate <=> Adenine + alpha-D-Ribose 1-phosphate (R01561, EC 2.4.2.1). Catalysed by purine-nucleoside phosphorylase: Smp_090520, Smp_179110.
- AMP <=> Adenine. AMP + Diphosphate <=> Adenine + 5-Phospho-alpha-D-ribose 1-diphosphate (R00190, EC 2.4.2.7). Catalysed by adenine phosphoribosyltransferase: Smp_054360, Smp_054410, Smp_151260.
- ATP <=> 3',5'-Cyclic AMP. ATP <=> 3',5'-Cyclic AMP + Diphosphate (R00089, EC 4.6.1.1). Catalysed by adenylate cyclase: Smp_112590, Smp_113460, Smp_186540; adenylate cyclase 9: Smp_102340.1.
- 3',5'-Cyclic AMP <=> AMP. 3',5'-Cyclic AMP + H2O <=> AMP (R00191, EC 3.1.4.17, 3.1.4.53). Catalysed by cAMP-specific phosphodiesterase 4: Smp_129270, Smp_134140, Smp_141980; dual 3',5'-cyclic-AMP and -GMP phosphodiesterase 11: Smp_179590; calcium/calmodulin-dependent 3',5'-cyclic nucleotide phosphodiesterase: Smp_134500; cGMP-dependent 3',5'-cyclic phosphodiesterase: Smp_135500; high affinity cAMP-specific and IBMX-insensitive 3',5'-cyclic phosphodiesterase 8: Smp_044060.
- dATP <=> dADP. dATP + Pyruvate <=> dADP + Phosphoenolpyruvate (R01138, EC 2.7.1.40). Catalysed by pyruvate kinase: Smp_065610.1, Smp_156360.
- dADP <=> dAMP. ATP + dAMP <=> ADP + dADP (R01547, EC 2.7.4.3). Catalysed by adenylate kinase: Smp_061940.1, Smp_071390, Smp_152810, Smp_163660, Smp_194530, Smp_197230; adenylate kinase: Smp_050570.
- dAMP <=> Deoxyadenosine. dAMP + H2O <=> Deoxyadenosine + Orthophosphate (R02088, EC 3.1.3.5). Catalysed by 5'-nucleotidase: Smp_060620, Smp_147840, Smp_194100.
- Deoxyadenosine <=> Deoxyinosine. Deoxyadenosine + H2O <=> Deoxyinosine + Ammonia (R02556, EC 3.5.4.4). Catalysed by adenosine deaminase: Smp_035700.
- Deoxyadenosine <=> Adenine. Deoxyadenosine + Orthophosphate <=> Adenine + 2-Deoxy-D-ribose 1-phosphate (R02557, EC 2.4.2.1). Catalysed by purine-nucleoside phosphorylase: Smp_090520, Smp_179110.
- Sulfite <=> Sulfate. Sulfite + Oxygen + H2O <=> Sulfate + Hydrogen peroxide (R00533, EC 1.8.3.1). Catalysed by sulfite oxidase: Smp_048310.
- Hydrogen sulfide <=> S-Sulfanylglutathione. Hydrogen sulfide + Glutathione + Quinone <=> S-Sulfanylglutathione + Hydroquinone (R11929, EC 1.8.5.8). Catalysed by eukaryotic sulfide quinone oxidoreductase: Smp_062070.1.
- S-Sulfanylglutathione <=> Sulfite. S-Sulfanylglutathione + Oxygen + H2O <=> Glutathione + Sulfite (R08678, EC 1.13.11.18). Catalysed by sulfur dioxygenase: Smp_080670, Smp_165640.
- 1-(5'-Phosphoribosyl)-5-amino-4-imidazolecarboxamide <=> 5-Amino-4-imidazolecarboxyamide. 1-(5'-Phosphoribosyl)-5-amino-4-imidazolecarboxamide + Diphosphate <=> 5-Amino-4-imidazolecarboxyamide + 5-Phospho-alpha-D-ribose 1-diphosphate (R04378, EC 2.4.2.7). Catalysed by adenine phosphoribosyltransferase: Smp_054360, Smp_054410, Smp_151260.
- Hypoxanthine <=> Deoxyinosine. Deoxyinosine + Orthophosphate <=> Hypoxanthine + 2-Deoxy-D-ribose 1-phosphate (R02748, EC 2.4.2.1). Catalysed by purine-nucleoside phosphorylase: Smp_090520, Smp_179110.
- IMP <=> Hypoxanthine. IMP + Diphosphate <=> Hypoxanthine + 5-Phospho-alpha-D-ribose 1-diphosphate (R01132, EC 2.4.2.8). Catalysed by hypoxanthine phosphoribosyltransferase: Smp_049850.1, Smp_103560, Smp_148820, Smp_168500.
- Dimethylallyl diphosphate <=> tRNA containing 6-isopentenyladenosine. Dimethylallyl diphosphate + tRNA adenine <=> Diphosphate + tRNA containing 6-isopentenyladenosine (R01122, EC 2.5.1.75). Catalysed by tRNA dimethylallyltransferase: Smp_102920.
- D-Fructose <=> D-Fructose 6-phosphate. ATP + D-Fructose <=> ADP + D-Fructose 6-phosphate (R00760, EC 2.7.1.1). Catalysed by hexokinase: Smp_043030.
- D-Fructose 1-phosphate <=> Glycerone phosphate. D-Fructose 1-phosphate <=> Glycerone phosphate + D-Glyceraldehyde (R02568, EC 4.1.2.13). Catalysed by fructose-bisphosphate aldolase, class I: Smp_042160.1.
- beta-D-Glucose <=> beta-D-Glucose 6-phosphate. ATP + beta-D-Glucose <=> ADP + beta-D-Glucose 6-phosphate (R01600, EC 2.7.1.1). Catalysed by hexokinase: Smp_043030.
- alpha-D-Glucose 6-phosphate <=> alpha-D-Glucose. alpha-D-Glucose 6-phosphate + H2O <=> alpha-D-Glucose + Orthophosphate (R01788, EC 3.1.3.9). Catalysed by glucose-6-phosphatase: Smp_129450.
- CMP <=> Cytidine. CMP + H2O <=> Cytidine + Orthophosphate (R00511, EC 3.1.3.5, 3.1.3.91). Catalysed by 5'-nucleotidase: Smp_060620, Smp_147840, Smp_194100; 7-methylguanosine nucleotidase: Smp_097180.
- CMP <=> Cytidine. ATP + Cytidine <=> ADP + CMP (R00513, EC 2.7.1.48). Catalysed by uridine kinase: Smp_062260.1, Smp_207070.
- CMP <=> Cytidine. UTP + Cytidine <=> UDP + CMP (R00516). Catalysed by uridine kinase: Smp_062260.1, Smp_207070.
- CMP <=> Cytidine. GTP + Cytidine <=> GDP + CMP (R00517, EC 2.7.1.48). Catalysed by uridine kinase: Smp_062260.1, Smp_207070.
- CMP <=> Cytidine. dATP + Cytidine <=> dADP + CMP (R01548). Catalysed by uridine kinase: Smp_062260.1, Smp_207070.
- CMP <=> Cytidine. dGTP + Cytidine <=> dGDP + CMP (R02091). Catalysed by uridine kinase: Smp_062260.1, Smp_207070.
- CMP <=> Cytidine. dCTP + Cytidine <=> dCDP + CMP (R02371). Catalysed by uridine kinase: Smp_062260.1, Smp_207070.
- CMP <=> Cytidine. dUTP + Cytidine <=> dUDP + CMP (R02372). Catalysed by uridine kinase: Smp_062260.1, Smp_207070.
- CTP <=> CDP. CTP + H2O <=> CDP + Orthophosphate (R00569, EC 3.6.1.5). Catalysed by apyrase: Smp_042020.1.
- CDP <=> CMP. ATP + CMP <=> ADP + CDP (R00512, EC 2.7.4.14). Catalysed by UMP-CMP kinase: Smp_043620.
- CDP <=> CMP. CDP + H2O <=> CMP + Orthophosphate (R00514, EC 3.6.1.5). Catalysed by apyrase: Smp_042020.1.
- UTP <=> UDP. UTP + H2O <=> UDP + Orthophosphate (R00159, EC 3.6.1.5). Catalysed by apyrase: Smp_042020.1.
- dUDP <=> dUMP. ATP + dUMP <=> ADP + dUDP (R02098, EC 2.7.4.9). Catalysed by dTMP kinase: Smp_001360, Smp_032810.
- dUMP <=> dCMP. dCMP + H2O <=> dUMP + Ammonia (R01663, EC 3.5.4.12). Catalysed by dCMP deaminase: Smp_009530.
- L-Serine <=> Dehydroalanine. L-Serine <=> Dehydroalanine + H2O (R00590, EC 4.3.1.17). Catalysed by L-serine/L-threonine ammonia-lyase: Smp_137330.
- L-Serine <=> L-Cysteine. L-Serine + Hydrogen sulfide <=> L-Cysteine + H2O (R00891, EC 4.2.1.22). Catalysed by cystathionine beta-synthase: Smp_125070.1.
- L-Serine <=> 5,10-Methylenetetrahydromethanopterin. L-Serine + 5,6,7,8-Tetrahydromethanopterin <=> 5,10-Methylenetetrahydromethanopterin + Glycine + H2O (R09099, EC 2.1.2.1). Catalysed by glycine hydroxymethyltransferase: Smp_144570, Smp_179710.
- Chitobiose <=> N-Acetyl-D-glucosamine. Chitobiose + H2O <=> 2 N-Acetyl-D-glucosamine (R00022, EC 3.2.1.52). Catalysed by hexosaminidase: Smp_053900, Smp_134300.
- Uroporphyrinogen I <=> Coproporphyrinogen I. Uroporphyrinogen I <=> Coproporphyrinogen I + 4 CO2 (R04972, EC 4.1.1.37). Catalysed by uroporphyrinogen decarboxylase: Smp_143740.
- Heme <=> Cytochrome c. Cytochrome c <=> Apocytochrome c + Heme (R02480, EC 4.4.1.17). Catalysed by cytochrome c heme-lyase: Smp_022320.1.
- Heme <=> Heme O. Heme + H2O + trans,trans-Farnesyl diphosphate <=> Heme O + Diphosphate (R07411, EC 2.5.1.141). Catalysed by heme o synthase: Smp_057930.
- Heme O <=> Heme A. Heme O + H2O + 2 Acceptor <=> Heme A + 2 Reduced acceptor (R07412, EC 1.17.99.9). Catalysed by heme a synthase: Smp_199730.
- L-Proline <=> Hydroxyproline. L-Proline + 2-Oxoglutarate + Oxygen <=> Hydroxyproline + Succinate + CO2 (R01252, EC 1.14.11.2). Catalysed by prolyl 4-hydroxylase: Smp_068280.
- Hydroxyproline <=> L-1-Pyrroline-3-hydroxy-5-carboxylate. Hydroxyproline + NAD+ <=> L-1-Pyrroline-3-hydroxy-5-carboxylate + NADH + H+ (R03291, EC 1.5.1.2). Catalysed by pyrroline-5-carboxylate reductase: Smp_049390.
- Hydroxyproline <=> L-1-Pyrroline-3-hydroxy-5-carboxylate. Hydroxyproline + NADP+ <=> L-1-Pyrroline-3-hydroxy-5-carboxylate + NADPH + H+ (R03293, EC 1.5.1.2). Catalysed by pyrroline-5-carboxylate reductase: Smp_049390.
- alpha-D-Ribose 1-phosphate <=> D-Ribose 5-phosphate (R01057, EC 5.4.2.2, 5.4.2.7). Catalysed by phosphoglucomutase: Smp_180530.1; phosphoglucomutase / phosphopentomutase: Smp_085150.
- UMP <=> Uridine. UMP + H2O <=> Uridine + Orthophosphate (R00963, EC 3.1.3.5). Catalysed by 5'-nucleotidase: Smp_060620, Smp_147840, Smp_194100.
- UMP <=> Uridine. UTP + Uridine <=> UDP + UMP (R00967). Catalysed by uridine kinase: Smp_062260.1, Smp_207070.
- UMP <=> Uridine. GTP + Uridine <=> GDP + UMP (R00968, EC 2.7.1.48). Catalysed by uridine kinase: Smp_062260.1, Smp_207070.
- UMP <=> Uridine. ITP + Uridine <=> IDP + UMP (R00970). Catalysed by uridine kinase: Smp_062260.1, Smp_207070.
- UMP <=> Uridine. dGTP + Uridine <=> dGDP + UMP (R01880). Catalysed by uridine kinase: Smp_062260.1, Smp_207070.
- UMP <=> Uridine. dTTP + Uridine <=> dTDP + UMP (R02097). Catalysed by uridine kinase: Smp_062260.1, Smp_207070.
- UMP <=> Uridine. dCTP + Uridine <=> dCDP + UMP (R02327). Catalysed by uridine kinase: Smp_062260.1, Smp_207070.
- UMP <=> Uridine. dUTP + Uridine <=> dUDP + UMP (R02332). Catalysed by uridine kinase: Smp_062260.1, Smp_207070.
- Thiamin diphosphate <=> Thiamin triphosphate. Thiamin diphosphate + ADP <=> Thiamin triphosphate + AMP (R11319, EC 2.7.4.3). Catalysed by adenylate kinase: Smp_061940.1, Smp_071390, Smp_152810, Smp_163660, Smp_194530, Smp_197230.
- 1-Phosphatidyl-D-myo-inositol <=> Inositol 1-phosphate. 1-Phosphatidyl-D-myo-inositol + H2O <=> Inositol 1-phosphate + 1,2-Diacyl-sn-glycerol (R03332, EC 3.1.4.11). Catalysed by phosphatidylinositol phospholipase C, beta: Smp_146330.
- Inositol 1-phosphate <=> myo-Inositol. Inositol 1-phosphate + H2O <=> myo-Inositol + Orthophosphate (R01185, EC 3.1.3.25). Catalysed by myo-inositol-1(or 4)-monophosphatase: Smp_095000.1.
- myo-Inositol + CDP-diacylglycerol <=> 1-Phosphatidyl-D-myo-inositol. CDP-diacylglycerol + myo-Inositol <=> CMP + 1-Phosphatidyl-D-myo-inositol (R01802, EC 2.7.8.11). Catalysed by CDP-diacylglycerol--inositol 3-phosphatidyltransferase: Smp_132640.
- 1-Phosphatidyl-D-myo-inositol <=> 1-Phosphatidyl-1D-myo-inositol 3-phosphate. ATP + 1-Phosphatidyl-D-myo-inositol <=> ADP + 1-Phosphatidyl-1D-myo-inositol 3-phosphate (R03362, EC 2.7.1.137, 2.7.1.154). Catalysed by phosphatidylinositol 3-kinase: Smp_128130; phosphatidylinositol-4-phosphate 3-kinase: Smp_172400.
- 1-Phosphatidyl-D-myo-inositol <=> 1-Phosphatidyl-1D-myo-inositol 3-phosphate. 1-Phosphatidyl-1D-myo-inositol 3-phosphate + H2O <=> 1-Phosphatidyl-D-myo-inositol + Orthophosphate (R03363, EC 3.1.3.67). Catalysed by phosphatidylinositol-3,4,5-trisphosphate 3-phosphatase and dual-specificity protein phosphatase PTEN: Smp_154470.
- 1-Phosphatidyl-D-myo-inositol <=> 1-Phosphatidyl-1D-myo-inositol 4-phosphate. 1-Phosphatidyl-1D-myo-inositol 4-phosphate + H2O <=> 1-Phosphatidyl-D-myo-inositol + Orthophosphate (R11680, EC 3.1.3.-). Catalysed by phosphatidylinositol 4-phosphatase: Smp_060420.1, Smp_134830.
- 1-Phosphatidyl-1D-myo-inositol 4-phosphate <=> 1-Phosphatidyl-D-myo-inositol 4,5-bisphosphate. 1-Phosphatidyl-D-myo-inositol 4,5-bisphosphate + H2O <=> 1-Phosphatidyl-1D-myo-inositol 4-phosphate + Orthophosphate (R04404, EC 3.1.3.36). Catalysed by inositol polyphosphate 5-phosphatase INPP5B/F: Smp_064190, Smp_156740; inositol polyphosphate 5-phosphatase INPP5E: Smp_166990; synaptojanin: Smp_159670.
- 1-Phosphatidyl-1D-myo-inositol 4-phosphate <=> 1-Phosphatidyl-1D-myo-inositol 3,4-bisphosphate. ATP + 1-Phosphatidyl-1D-myo-inositol 4-phosphate <=> ADP + 1-Phosphatidyl-1D-myo-inositol 3,4-bisphosphate (R05795, EC 2.7.1.154). Catalysed by phosphatidylinositol-4-phosphate 3-kinase: Smp_172400.
- (GlcN)1 (Ino(acyl)-P)1 (Man)3 (EtN)1 (P)1 <=> (GlcN)1 (Ino(acyl)-P)1 (Man)4 (EtN)1 (P)1. Dolichyl phosphate D-mannose + G00149 <=> Dolichyl phosphate + G00140 (R07129, EC 2.4.1.-). Catalysed by GPI mannosyltransferase 4: Smp_210350.
- (GlcN)1 (Ino(acyl)-P)1 (Man)4 (EtN)1 (P)1 <=> (GlcN)1 (Ino(acyl)-P)1 (Man)4 (EtN)2 (P)2. Phosphatidylethanolamine + G00140 <=> 1,2-Diacyl-sn-glycerol + G00141 (R05923, EC 2.7.-.-). Catalysed by GPI ethanolamine phosphate transferase 3 subunit O: Smp_021980.
- (GlcN)1 (Ino(acyl)-P)1 (Man)4 (EtN)2 (P)2 <=> (GlcN)1 (Ino(acyl)-P)1 (Man)4 (EtN)3 (P)3. Phosphatidylethanolamine + G00141 <=> 1,2-Diacyl-sn-glycerol + G00151 (R05924, EC 2.7.-.-). Catalysed by ethanolamine phosphate transferase 2 subunit G: Smp_061970, Smp_155490.
- 2-Polyprenyl-6-methoxyphenol <=> 2-Polyprenyl-6-methoxy-1,4-benzoquinone. 2-Polyprenyl-6-methoxyphenol + Oxygen <=> 2-Polyprenyl-6-methoxy-1,4-benzoquinone + H2O (R08773, EC 1.14.13.-). Catalysed by 4-hydroxy-3-polyprenylbenzoate 5-hydroxylase / 2-methoxy-6-polyprenylphenol 4-hydroxylase: Smp_153460.
- 2-Polyprenyl-6-methoxy-1,4-benzoquinone <=> 2-Polyprenyl-3-methyl-6-methoxy-1,4-benzoquinone. 2-Polyprenyl-6-methoxy-1,4-benzoquinone + S-Adenosyl-L-methionine <=> 2-Polyprenyl-3-methyl-6-methoxy-1,4-benzoquinone + S-Adenosyl-L-homocysteine (R08774). Catalysed by 2-methoxy-6-polyprenyl-1,4-benzoquinol methylase: Smp_021910.
- 2-Polyprenyl-3-methyl-6-methoxy-1,4-benzoquinone <=> 2-Polyprenyl-3-methyl-5-hydroxy-6-methoxy-1,4-benzoquinone. 2-Polyprenyl-3-methyl-6-methoxy-1,4-benzoquinone + Reduced acceptor + Oxygen <=> 2-Polyprenyl-3-methyl-5-hydroxy-6-methoxy-1,4-benzoquinone + Acceptor + H2O (R08775, EC 1.14.13.-). Catalysed by 3-demethoxyubiquinol 3-hydroxylase: Smp_180060.
- L-Homocysteine <=> L-Methionine. S-Methyl-L-methionine + L-Homocysteine <=> 2 L-Methionine (R11063, EC 2.1.1.10). Catalysed by homocysteine S-methyltransferase: Smp_210320.
- Sucrose <=> D-Glucose + D-Fructose. Sucrose + H2O <=> D-Fructose + D-Glucose (R00801, EC 3.2.1.20). Catalysed by lysosomal alpha-glucosidase: Smp_020340, Smp_133210.
- Cellobiose <=> D-Glucose. Cellobiose + H2O <=> 2 D-Glucose (R00306, EC 3.2.1.21). Catalysed by beta-glucosidase: Smp_043390.
- Cellodextrin <=> Cellobiose. Cellodextrin + (n-2) H2O <=> (n-2) D-Glucose + Cellobiose (R02887, EC 3.2.1.21). Catalysed by beta-glucosidase: Smp_043390.
- beta-D-Glucoside <=> D-Glucose. beta-D-Glucoside + H2O <=> D-Glucose + ROH (R03527, EC 3.2.1.21). Catalysed by beta-glucosidase: Smp_043390.
- D-Glucuronolactone <=> D-Glucarate. D-Glucuronolactone + NAD+ + 2 H2O <=> D-Glucarate + NADH + H+ (R02957, EC 1.2.1.3). Catalysed by aldehyde dehydrogenase (NAD+): Smp_022960, Smp_050390, Smp_172730; aldehyde dehydrogenase family 9 member A1: Smp_210440.
- L-Arabitol <=> L-Arabinose. L-Arabitol + NAD+ <=> L-Arabinose + NADH + H+ (R01758, EC 1.1.1.21). Catalysed by aldehyde reductase: Smp_053220.1.
- L-Arabitol <=> L-Arabinose. L-Arabitol + NADP+ <=> L-Arabinose + NADPH + H+ (R01759, EC 1.1.1.21). Catalysed by aldehyde reductase: Smp_053220.1.
- (GlcNAc)3 (Man)3 (Asn)1 <=> (GlcNAc)3 (LFuc)1 (Man)3 (Asn)1. GDP-L-fucose + G00014 <=> GDP + G10770 (R09319, EC 2.4.1.68). Catalysed by glycoprotein 6-alpha-L-fucosyltransferase: Smp_030650, Smp_138730, Smp_138750, Smp_175120.1.
- (GlcNAc)3 (LFuc)1 (Man)3 (Asn)1 <=> (GlcNAc)3 (LFuc)2 (Man)3. GDP-L-fucose + G10770 <=> GDP + G05477 (R11318, EC 2.4.1.214). Catalysed by glycoprotein 3-alpha-L-fucosyltransferase: Smp_054300, Smp_129750, Smp_154410, Smp_211180.
- (GlcNAc)4 (Man)3 (Xyl)1 (Asn)1 <=> (GlcNAc)4 (LFuc)1 (Man)3 (Xyl)1 (Asn)1. GDP-L-fucose + G00179 <=> GDP + G13056 (R09318, EC 2.4.1.214). Catalysed by glycoprotein 3-alpha-L-fucosyltransferase: Smp_054300, Smp_129750, Smp_154410, Smp_211180.
- Indole-3-acetaldehyde <=> Indole-3-acetate. Indole-3-acetaldehyde + NAD+ + H2O <=> Indole-3-acetate + NADH + H+ (R02678, EC 1.2.1.3). Catalysed by aldehyde dehydrogenase (NAD+): Smp_022960, Smp_050390, Smp_172730; aldehyde dehydrogenase family 9 member A1: Smp_210440.
